# Cardiolipin Biosynthesis CL(i-13:0/18:0/18:0/a-25:0) (SMP0320396)

Organism: Mus musculus
Category: Metabolite Pathway / Metabolic

## Description
Cardiolipin (CL) is an important component of the inner mitochondrial membrane where it constitutes about 20% of the total lipid composition. It is essential for the optimal function of numerous enzymes that are involved in mitochondrial energy metabolism (Wikipedia). Cardiolipin biosynthesis occurs mainly in the mitochondria, but there also exists an alternative synthesis route for CDP-diacylglycerol that takes place in the endoplasmic reticulum. This second route may supplement this pathway. All membrane-localized enzymes are coloured dark green in the image. First, dihydroxyacetone phosphate (or glycerone phosphate) from glycolysis is used by the cytosolic enzyme glycerol-3-phosphate dehydrogenase [NAD(+)] to synthesize sn-glycerol 3-phosphate. Second, the mitochondrial outer membrane enzyme glycerol-3-phosphate acyltransferase esterifies an acyl-group to the sn-1 position of sn-glycerol 3-phosphate to form 1-acyl-sn-glycerol 3-phosphate (lysophosphatidic acid or LPA). Third, the enzyme 1-acyl-sn-glycerol-3-phosphate acyltransferase converts LPA into phosphatidic acid (PA or 1,2-diacyl-sn-glycerol 3-phosphate) by esterifying an acyl-group to the sn-2 position of the glycerol backbone. PA is then transferred to the inner mitochondrial membrane to continue cardiolipin synthesis. Fourth, magnesium-dependent phosphatidate cytidylyltransferase catalyzes the conversion of PA into CDP-diacylglycerol. Fifth, CDP-diacylglycerol--glycerol-3-phosphate 3-phosphatidyltransferase synthesizes phosphatidylglycerophosphate (PGP). Sixth, phosphatidylglycerophosphatase and protein-tyrosine phosphatase dephosphorylates PGP to form phosphatidylglycerol (PG). Last, cardiolipin synthase catalyzes the synthesis of cardiolipin by transferring a phosphatidyl group from a second CDP-diacylglycerol to PG. It requires a divalent metal cation cofactor.

## References
PMID 3027100, PMID 3755721, PMID 3015943, PMID 1721057, PMID 16682971, PMID 16141072